NADH to cytochrome bd oxidase electron transfer I in an organism or community that the file does not name
Subsystem of ecoli_k12 (kshitijtandon/fisabio-gapseq-workshop), a genome-scale metabolic model of an organism or community that the file does not name. It holds 15 reactions and 23 genes.

1. quinone reductase (rxn05747_c0), EC 7.1.1.2, 1.6.5.3
   H+ + NADH + Menaquinone 7 → NAD + mql7  (cytosol)
   Genes: (NP_416779.2 and (NP_416780.1 or NP_416781.1 or NP_416982.1 or NP_417201.1) and NP_416783.1 and NP_416785.1 and NP_416786.4 and NP_416787.1 and NP_416789.2 and (NP_416977.1 or NP_417203.1)) or NP_414588.1 or NP_415524.1

2. NADH:ubiquinone oxidoreductase (rxn06108_c0), EC 1.6.5.9
   H+ + NADH + Q → NAD + QH2  (cytosol)
   Genes: NP_415627.1 and NP_416779.2 and (NP_416780.1 or NP_416781.1 or NP_416784.1 or NP_416791.3 or NP_416982.1 or NP_417201.1) and NP_416783.1 and NP_416785.1 and NP_416786.4 and NP_416787.1 and NP_416788.1 and NP_416789.2 and (NP_416790.1 or NP_416977.1 or NP_417203.1)

3. cytochrome oxidase bd (ubiquinol-8: 2 protons) (periplasm) (rxn08288_c0), EC 7.1.1.7, 1.10.3.14
   2 H+ [cytosol] + 0.5 O2 [cytosol] + Ubiquinol-8 [cytosol] → H2O [cytosol] + 2 H+ [extracellular space] + Ubiquinone-8 [cytosol]
   Genes: (NP_415261.2 or NP_415497.1) and (NP_415262.1 or NP_415498.1)

4. NADH dehydrogenase (ubiquinone-8 & 3 protons) (periplasm) (rxn08972_c0), EC 7.1.1.2, 1.6.5.3
   5 H+ [cytosol] + NADH [cytosol] + Ubiquinone-8 [cytosol] ⇌ NAD [cytosol] + 4 H+ [extracellular space] + Ubiquinol-8 [cytosol]
   Genes: NP_416779.2 and (NP_416780.1 or NP_416781.1 or NP_416982.1 or NP_417201.1) and NP_416783.1 and NP_416785.1 and NP_416786.4 and NP_416787.1 and NP_416789.2 and (NP_416977.1 or NP_417203.1)

5. dihydronicotinamide adenine dinucleotide-coenzyme Q reductase (rxn08975_c0), EC 7.1.1.2, 1.6.5.3
   H+ + NADH + Ubiquinone-8 → NAD + Ubiquinol-8  (cytosol)
   Genes: NP_416779.2 and (NP_416780.1 or NP_416781.1 or NP_416982.1 or NP_417201.1) and NP_416783.1 and NP_416785.1 and NP_416786.4 and NP_416787.1 and NP_416789.2 and (NP_416977.1 or NP_417203.1)

6. Complex I dehydrogenase (rxn09523_c0), EC 7.1.1.2, 1.6.5.3
   H+ + NADH + Ubiquinone-6 → NAD + Ubiquinol-6  (cytosol)
   Genes: NP_416779.2 and (NP_416780.1 or NP_416781.1 or NP_416982.1 or NP_417201.1) and NP_416783.1 and NP_416785.1 and NP_416786.4 and NP_416787.1 and NP_416789.2 and (NP_416977.1 or NP_417203.1)

7. ubiquinol oxidase (rxn12494_c0), EC 7.1.1.7, 1.10.3.14
   4 H+ [cytosol] + O2 [cytosol] + 2 Ubiquinol-8 [cytosol] → 2 H2O [cytosol] + 4 H+ [extracellular space] + 2 Ubiquinone-8 [cytosol]
   Genes: (NP_415261.2 or NP_415497.1) and (NP_415262.1 or NP_415498.1)

8. NADH dehydrogenase (menaquinone-7 & 4 protons) (rxn13727_c0), EC 7.1.1.2, 1.6.5.3
   5 H+ [cytosol] + NADH [cytosol] + Menaquinone 7 [cytosol] → NAD [cytosol] + 4 H+ [extracellular space] + mql7 [cytosol]
   Genes: NP_416779.2 and (NP_416780.1 or NP_416781.1 or NP_416982.1 or NP_417201.1) and NP_416783.1 and NP_416785.1 and NP_416786.4 and NP_416787.1 and NP_416789.2 and (NP_416977.1 or NP_417203.1)

9. NADH dehydrogenase (methylmenaquinone-7 & 4 protons) (rxn13729_c0), EC 7.1.1.2, 1.6.5.3
   5 H+ [cytosol] + NADH [cytosol] + methylmenaquinone 7 [cytosol] ⇌ NAD [cytosol] + 4 H+ [extracellular space] + methymenaquinol 7 [cytosol]
   Genes: NP_416779.2 and (NP_416780.1 or NP_416781.1 or NP_416982.1 or NP_417201.1) and NP_416783.1 and NP_416785.1 and NP_416786.4 and NP_416787.1 and NP_416789.2 and (NP_416977.1 or NP_417203.1)

10. NADH dehydrogenase (menaquinone-8 & 0 protons) (rxn08971_c0), EC 7.1.1.2, 1.6.5.3
   H+ + NADH + Menaquinone 8 → NAD + Menaquinol 8  (cytosol)
   Genes: NP_416779.2 and (NP_416780.1 or NP_416781.1 or NP_416982.1 or NP_417201.1) and NP_416783.1 and NP_416785.1 and NP_416786.4 and NP_416787.1 and NP_416789.2 and (NP_416977.1 or NP_417203.1)

11. NADH dehydrogenase (menaquinone-8 & 3 protons) (periplasm) (rxn08973_c0), EC 7.1.1.2, 1.6.5.3
   NAD [cytosol] + 3 H+ [extracellular space] + Menaquinol 8 [cytosol] → 4 H+ [cytosol] + NADH [cytosol] + Menaquinone 8 [cytosol]
   Genes: NP_416779.2 and (NP_416780.1 or NP_416781.1 or NP_416982.1 or NP_417201.1) and NP_416783.1 and NP_416785.1 and NP_416786.4 and NP_416787.1 and NP_416789.2 and (NP_416977.1 or NP_417203.1)

12. NADH dehydrogenase (menaquinone-8 & 2 protons) (rxn10123_c0), EC 7.1.1.2, 1.6.5.3
   3 H+ [cytosol] + NADH [cytosol] + Menaquinone 8 [cytosol] → NAD [cytosol] + 2 H+ [extracellular space] + Menaquinol 8 [cytosol]
   Genes: NP_416779.2 and (NP_416780.1 or NP_416781.1 or NP_416982.1 or NP_417201.1) and NP_416783.1 and NP_416785.1 and NP_416786.4 and NP_416787.1 and NP_416789.2 and (NP_416977.1 or NP_417203.1)

13. NADH dehydrogenase (demethylmenaquinone-8 & 3 protons) (periplasm) (rxn08974_c0), EC 7.1.1.2, 1.6.5.3
   NAD [cytosol] + 3 H+ [extracellular space] + 2-Demethylmenaquinol 8 [cytosol] → 4 H+ [cytosol] + NADH [cytosol] + 2-Demethylmenaquinone 8 [cytosol]
   Genes: NP_416779.2 and (NP_416780.1 or NP_416781.1 or NP_416982.1 or NP_417201.1) and NP_416783.1 and NP_416785.1 and NP_416786.4 and NP_416787.1 and NP_416789.2 and (NP_416977.1 or NP_417203.1)

14. quinone reductase (rxn08976_c0), EC 7.1.1.2, 1.6.5.3
   H+ + NADH + 2-Demethylmenaquinone 8 → NAD + 2-Demethylmenaquinol 8  (cytosol)
   Genes: (NP_416779.2 and (NP_416780.1 or NP_416781.1 or NP_416982.1 or NP_417201.1) and NP_416783.1 and NP_416785.1 and NP_416786.4 and NP_416787.1 and NP_416789.2 and (NP_416977.1 or NP_417203.1)) or NP_414588.1 or NP_415524.1

15. NADH dehydrogenase (demethylmenaquinone-8 & 2.8 protons) (rxn10124_c0), EC 7.1.1.2, 1.6.5.3
   3.8 H+ [cytosol] + NADH [cytosol] + 2-Demethylmenaquinone 8 [cytosol] → NAD [cytosol] + 2.8 H+ [extracellular space] + 2-Demethylmenaquinol 8 [cytosol]
   Genes: NP_416779.2 and (NP_416780.1 or NP_416781.1 or NP_416982.1 or NP_417201.1) and NP_416783.1 and NP_416785.1 and NP_416786.4 and NP_416787.1 and NP_416789.2 and (NP_416977.1 or NP_417203.1)